Pentose phosphate pathway in Pseudomonas aeruginosa
Subsystem of Pseudomonas_aeruginosa_SPT18_SEED_model (liaochen1988/Source_code_for_Pseudomonas_Metabolomics_Paper), a genome-scale metabolic model of Pseudomonas aeruginosa. It holds 14 reactions and 19 genes.
The model file names no subsystems; reactions are grouped by the subsystem or pathway that their identifiers have in BiGG, VMH, KEGG or MetaCyc, so a group may be only a fragment of its pathway.

reaction | equation | compartment | EC | gene rule | PMID
rxn00772_c0: ATP:D-ribose 5-phosphotransferase | ATP + D-Ribose <-> ADP + H+ + ribose-5-phosphate | cytosol_0 | 2.7.1.15 | fig|287.6646.peg.3667 | -
rxn00770_c0: ATP D ribose 5 phosphate diphosphotransferase | ATP + ribose-5-phosphate <-> AMP + H+ + PRPP | cytosol_0 | 2.7.6.1 | fig|287.6646.peg.5562 | -
rxn01200_c0: Sedoheptulose 7 phosphate D glyceraldehyde 3 phosphate glycolaldehyde transferase | Glyceraldehyde3-phosphate + Sedoheptulose7-phosphate <-> ribose-5-phosphate + D-Xylulose5-phosphate | cytosol_0 | 2.2.1.1 | fig|287.6646.peg.620 | -
rxn01116_c0: D-Ribulose-5-phosphate 3-epimerase | D-Ribulose5-phosphate <-> D-Xylulose5-phosphate | cytosol_0 | 5.1.3.1 | fig|287.6646.peg.680 or fig|287.6646.peg.6161 | -
rxn01187_c0: D Xylulose 5 phosphate D glyceraldehyde 3 phosphate lyase adding phosphate acetyl phosphate forming | Phosphate + D-Xylulose5-phosphate -> H2O + Glyceraldehyde3-phosphate + Acetylphosphate | cytosol_0 | 4.1.2.22, 4.1.2.9 | fig|287.6646.peg.2364 or fig|287.6646.peg.1469 | -
rxn03884_c0: 2 dehydro 3 deoxy D gluconate 6 phosphate D glyceraldehyde 3 phosphate lyase | 2-Keto-3-deoxy-6-phosphogluconate <-> Pyruvate + Glyceraldehyde3-phosphate | cytosol_0 | 4.1.2.-, 4.1.2.14 | (fig|287.6646.peg.1922 or fig|287.6646.peg.1966) and (fig|287.6646.peg.1922 or fig|287.6646.peg.1966) | -
rxn01333_c0: sedoheptulose 7 phosphate D glyceraldehyde 3 phosphate glyceronetransferase | Glyceraldehyde3-phosphate + Sedoheptulose7-phosphate <-> D-fructose-6-phosphate + D-Erythrose4-phosphate | cytosol_0 | 2.2.1.2 | fig|287.6646.peg.2499 | -
rxn08647_c0: ATP R glycerate 2 phosphotransferase | ATP + Glycerate <-> ADP + H+ + 2-Phospho-D-glycerate | cytosol_0 | 2.7.1.-, 2.7.1.165, 2.7.1.31 | fig|287.6646.peg.6560 | -
rxn01987_c0: Deoxyribokinase | ADP + H+ + deoxyribose-5-phosphate <-> ATP + Thyminose | cytosol_0 | 2.7.1.15 | fig|287.6646.peg.3667 | -
rxn01279_c0: D-Gluconate:(acceptor) 2-oxidoreductase | FAD + H+ + GLCN <-> 2-Dehydro-D-gluconate + FADH2 | cytosol_0 | 1.1.99.3 | fig|287.6646.peg.3285 or fig|287.6646.peg.3286 or fig|287.6646.peg.3284 | -
rxn01275_c0: ATP:D-Gluconate 6-phosphotransferase | ATP + GLCN <-> ADP + H+ + 6-Phospho-D-gluconate | cytosol_0 | 2.7.1.12 | fig|287.6646.peg.3227 or fig|287.6646.peg.3227 | -
rxn01477_c0: 6 Phospho D gluconate hydro lyase2 dehydro 3 deoxy 6 phospho D gluconate forming | 6-Phospho-D-gluconate -> H2O + 2-Keto-3-deoxy-6-phosphogluconate | cytosol_0 | 4.2.1.12 | fig|287.6646.peg.1908 | -
rxn01975_c0: beta-D-Glucose-6-phosphate:NADP+ 1-oxoreductase | NADP + beta-D-Glucose 6-phosphate <-> NADPH + H+ + 6-phospho-D-glucono-1-5-lactone | cytosol_0 | 1.1.1.49 | fig|287.6646.peg.6480 or fig|287.6646.peg.1920 | -
rxn01476_c0: 6-Phospho-D-glucono-1,5-lactone lactonohydrolase | H2O + 6-phospho-D-glucono-1-5-lactone -> H+ + 6-Phospho-D-gluconate | cytosol_0 | 3.1.1.31 | fig|287.6646.peg.1921 | -